Path2Models BMID000000140249: Zeatin biosynthesis
Organism: Granulicella mallensis (strain ATCC BAA-1857 / DSM 23137 / MP5ACTX8)
1 reaction and 1 gene.
The model assigns no subsystems; reactions are grouped by the KEGG pathway of their KEGG reaction, so a group may be only a fragment of its pathway. Arrows are two-way because the pipeline did not curate directions.

1. delta2-isopentenyl-diphosphate:tRNA isopentenyltransferase (MNXR59223_i), EC 2.5.1.75, 2.5.1.8
   Dimethylallyl diphosphate + polynucleotide ⇌ diphosphate(3-) + tRNA containing 6-isopentenyladenosine  (intracellular)
   Genes: AciX8_4291